Model Exported from COBRA Toolbox (hongzhonglu/yeast_GEM_multi_omics_analysis): Cysteine and methionine metabolism
Organism: Saccharomyces cerevisiae S288C
22 reactions and 23 genes.

1. 5'-methylthioadenosine phosphorylase (r_0075)
   5'-S-methyl-5'-thioadenosine + phosphate => adenine + S-methyl-5-thio-alpha-D-ribose 1-phosphate  (cytoplasm)
   Genes: MEU1

2. 5-methylthioribose-1-phosphate isomerase (r_0087)
   S-methyl-5-thio-alpha-D-ribose 1-phosphate <=> S-methyl-5-thio-D-ribulose 1-phosphate  (cytoplasm)
   Genes: MRI1

3. 5-methylthio-5-deoxy-D-ribulose 1-phosphate dehydratase (r_0086)
   S-methyl-5-thio-D-ribulose 1-phosphate => 5-(methylsulfanyl)-2,3-dioxopentyl phosphate + H2O  (cytoplasm)
   Genes: MDE1
   Note: MetaNetX ID curated (PR #220)

4. 2,3-diketo-5-methylthio-1-phosphopentane degradation reaction (r_0013)
   5-(methylsulfanyl)-2,3-dioxopentyl phosphate + 3 H2O => 4-methylthio-2-oxobutanoate + formate + 6 H+ + phosphate  (cytoplasm)
   Genes: UTR4 and ADI1

5. 2-keto-4-methylthiobutyrate transamination (r_0026)
   4-methylthio-2-oxobutanoate + L-glutamate => 2-oxoglutarate + L-methionine  (cytoplasm)
   Genes: BAT1 or BAT2 or ARO8 or ARO9

6. 2-aminobutanoate:2-oxoglutarate aminotransferase (r_4355)
   2-oxobutanoate + L-glutamate <=> 2-oxoglutarate + 2-aminobutanoate  (cytoplasm)
   Note: added after the Biolog update (PR #149); 2-aminobutanoate_N Source

7. methionine adenosyltransferase (r_0726)
   ATP + H2O + L-methionine => diphosphate + phosphate + S-adenosyl-L-methionine  (cytoplasm)
   Genes: SAM2 or SAM1

8. homocysteine S-methyltransferase (r_0544)
   L-homocysteine + S-adenosyl-L-methionine => H+ + L-methionine + S-adenosyl-L-homocysteine  (cytoplasm)
   Genes: MHT1 or SAM4

9. N-Acyl-Aliphatic-L-Amino Acid Amidohydrolase (r_4397)
   H2O + N(alpha)-acetyl-L-methionine <=> acetate + L-methionine  (cytoplasm)
   Note: added after the Biolog update (PR #149); N(alpha)-acetyl-L-methionine_S Source

10. adenosylhomocysteinase (r_0144)
   H2O + S-adenosyl-L-homocysteine => adenosine + L-homocysteine  (cytoplasm)
   Genes: SAH1

11. 5-methyltetrahydropteroyltriglutamate-homocysteine S-methyltransferase (r_0085)
   5-methyltetrahydropteroyltri-L-glutamic acid + L-homocysteine => L-methionine + tetrahydropteroyltri-L-glutamic acid  (cytoplasm)
   Genes: MET6

12. methionine synthase (r_0727)
   5-methyltetrahydrofolate + L-homocysteine => L-methionine + THF  (cytoplasm)
   Genes: MET6
   Note: model.S(601,584) curated (PR #222)

13. O4-succinyl-L-homoserine:hydrogen sulfide S-(3-amino-3-carboxypropyl)transferase; O-succinyl-L-homoserine succinate-lyase (adding hydrogen sulfide) (r_4484)
   hydrogen sulfide + O-succinyl-L-homoserine <=> L-homocysteine + succinate  (cytoplasm)
   Genes: STR2 or HSU1 or YML082W

14. O-succinylhomoserine lyase (L-cysteine) (r_0815)
   L-cysteine + O-succinyl-L-homoserine <=> H+ + L-cystathionine + succinate  (cytoplasm)
   Genes: HSU1 or YML082W or CYS3

15. cystathionine g-lyase (r_0310)
   H2O + L-cystathionine => 2-oxobutanoate + ammonium + L-cysteine  (cytoplasm)
   Genes: CYS3

16. cystathionine gamma-synthase (r_0311)
   L-cysteine + O-acetyl-L-homoserine => acetate + H+ + L-cystathionine  (cytoplasm)
   Genes: STR2

17. Amino-Acid N-Acetyltransferase (r_4380)
   CoA + H+ + N-acetyl-L-cysteine <=> acetyl-CoA + L-cysteine  (cytoplasm)

18. homoserine O-trans-acetylase (r_0549)
   acetyl-CoA + L-homoserine => CoA + O-acetyl-L-homoserine  (cytoplasm)
   Genes: MET2

19. O3-acetyl-L-serine:hydrogen-sulfide 2-amino-2-carboxyethyltransferase; O3-acetyl-L-serine acetate-lyase (adding hydrogen sulfide) (r_4249)
   O-acetyl-L-serine + hydrogen sulfide <=> acetate + L-cysteine  (cytoplasm)
   Genes: MCY1
   Note: added after new annotation (PR #142)

20. Iron sulfur cluster assembly protein 2, mitochondrial (Iron sulfur cluster scaffold protein 2) (r_4325)
   S-sulfanyl-[L-cysteine desulfurase] + [disordered-form [Fe-S] cluster scaffold protein] => S-sulfanyl-[cysteine desulfurase]-[disordered-form scaffold protein] complex  (cytoplasm)
   Genes: ISU2 or ISU1
   Note: added after new annotation (PR #142)

21. 3-Sulfino-L-alanine 4-carboxy-lyase (r_4374)
   H2O + 3-sulfino-L-alanine => H+ + L-alanine + sulphite  (cytoplasm)

22. L-cysteate bisulfite-lyase (deaminating) (r_4411)
   H2O + L-cysteate => ammonium + H+ + pyruvate + sulphite  (cytoplasm)

Genes: UTR4, ADI1, BAT1, BAT2, ARO8, ARO9, MEU1, MET6, MDE1, MRI1, SAH1, CYS3, STR2, MHT1, SAM4, MET2, SAM2, SAM1, HSU1, YML082W, MCY1, ISU2, ISU1